# Metabolic pathways - Salmonella enterica subsp. enterica serovar Typhimurium SL1344 (part 9 of 10)
KEGG pathway sey01100
Organism: Salmonella enterica subsp. enterica serovar Typhimurium SL1344 (Prokaryotes > Bacteria > Enterobacteria > Salmonella)
The steps and any description are KEGG's general ones. This genome's genes are matched to them by orthology.

Further reactions
2-Dehydro-3-deoxy-D-gluconate <=> (4S)-4,6-Dihydroxy-2,5-dioxohexanoate. 2-Dehydro-3-deoxy-D-gluconate + NAD+ <=> (4S)-4,6-Dihydroxy-2,5-dioxohexanoate + NADH + H+ (R01542, EC 1.1.1.127). Catalysed by 2-dehydro-3-deoxy-D-gluconate 5-dehydrogenase: kduD (SL1344_2995).
O-Phospho-L-serine <=> L-Cysteine. O-Phospho-L-serine + Hydrogen sulfide <=> L-Cysteine + Orthophosphate (R07274, EC 2.5.1.47). Catalysed by cysteine synthase: SL1344_0452, cysK.
Thiamine <=> Thiamin monophosphate. ATP + Thiamine <=> ADP + Thiamin monophosphate (R02134, EC 2.7.1.89). Catalysed by thiamine kinase: thiK (SL1344_1145).
Thymine <=> Thymidine. Thymidine + Orthophosphate <=> Thymine + 2-Deoxy-D-ribose 1-phosphate (R01570, EC 2.4.2.2, 2.4.2.4). Catalysed by thymidine phosphorylase: deoA (SL1344_4495); purine/pyrimidine-nucleoside phosphorylase: yaiE.
Thymidine <=> dTMP. ATP + Thymidine <=> ADP + dTMP (R01567, EC 2.7.1.21). Catalysed by thymidine kinase: tdk (SL1344_1681).
dTTP <=> dTMP. dTTP + H2O <=> dTMP + Diphosphate (R11323, EC 3.6.1.9, 3.6.1.-). Catalysed by nucleoside triphosphate diphosphatase: mazG; nucleoside triphosphate pyrophosphatase: maf-b.
dTMP <=> Thymine. dTMP + H2O <=> Thymine + 2-Deoxy-D-ribose 1-phosphate (R12956, EC 3.2.2.10). Catalysed by pyrimidine/purine-5'-nucleotide nucleosidase: ygdH.
Thymidine <=> dTMP. dTMP + H2O <=> Thymidine + Orthophosphate (R01569, EC 3.1.3.5, 3.1.3.89, 3.1.3.-). Catalysed by 5'-nucleotidase: nagD; 5'/3'-nucleotidase: surE; 5'-nucleotidase: SL1344_1970; 5'-deoxynucleotidase: SL1344_2301; pyrimidine 5'-nucleotidase: yjjG; 5'-nucleotidase / UDP-sugar diphosphatase: ushA.
7,8-Diaminononanoate <=> 8-Amino-7-(carboxyamino)nonanoate. 7,8-Diaminononanoate + CO2 <=> 8-Amino-7-(carboxyamino)nonanoate (R12933, EC 6.3.3.3). Catalysed by dethiobiotin synthetase: bioDa, bioDb.
3-Hydroxypimeloyl-CoA <=> 3-Oxopimeloyl-CoA. 3-Hydroxypimeloyl-CoA + NAD+ <=> 3-Oxopimeloyl-CoA + NADH + H+ (R05305, EC 1.1.1.35). Catalysed by 3-hydroxyacyl-CoA dehydrogenase / enoyl-CoA hydratase / 3-hydroxybutyryl-CoA epimerase: fadJ; 3-hydroxyacyl-CoA dehydrogenase / enoyl-CoA hydratase / 3-hydroxybutyryl-CoA epimerase / enoyl-CoA isomerase: fadB.
3-Oxopimeloyl-CoA <=> Glutaryl-CoA. 3-Oxopimeloyl-CoA + CoA <=> Glutaryl-CoA + Acetyl-CoA (R05586, EC 2.3.1.16). Catalysed by acetyl-CoA acyltransferase: fadI, fadA.
Biotin <=> Biotinyl-5'-AMP. ATP + Biotin <=> Diphosphate + Biotinyl-5'-AMP (R01074, EC 6.3.4.15). Catalysed by BirA family transcriptional regulator, biotin operon repressor / biotin---[acetyl-CoA-carboxylase] ligase: birA (SL1344_4082).
Biotinyl-5'-AMP <=> Holo-[carboxylase]. Biotinyl-5'-AMP + Apo-[carboxylase] <=> AMP + Holo-[carboxylase] (R05145, EC 6.3.4.15). Catalysed by BirA family transcriptional regulator, biotin operon repressor / biotin---[acetyl-CoA-carboxylase] ligase: birA.
Allantoate <=> (S)-Ureidoglycine. Allantoate + H2O <=> (S)-Ureidoglycine + Ammonia + CO2 (R02423, EC 3.5.3.9). Catalysed by allantoate deiminase: allC (SL1344_0520).
(S)-Ureidoglycine <=> (S)-Ureidoglycolate. (S)-Ureidoglycine + H2O <=> (S)-Ureidoglycolate + Ammonia (R05554, EC 3.5.3.26). Catalysed by (S)-ureidoglycine aminohydrolase: ylbA (SL1344_0519).
(S)-Ureidoglycolate <=> Urea. (S)-Ureidoglycolate <=> Glyoxylate + Urea (R00776, EC 4.3.2.3). Catalysed by ureidoglycolate lyase: allA (SL1344_0508).
HCO3- <=> CO2. HCO3- + H+ <=> CO2 + H2O (R10092, EC 4.2.1.1). Catalysed by carbonic anhydrase: yadF (SL1344_0172), SL1344_P1_0061.
(S)-Ureidoglycolate <=> Oxalureate. (S)-Ureidoglycolate + NAD+ <=> Oxalureate + NADH + H+ (R02935, EC 1.1.1.350). Catalysed by ureidoglycolate dehydrogenase (NAD+): allD (SL1344_0521).
(S)-Ureidoglycolate <=> Oxalureate. (S)-Ureidoglycolate + NADP+ <=> Oxalureate + NADPH + H+ (R02936, EC 1.1.1.154). Catalysed by ureidoglycolate dehydrogenase (NAD+): allD.
Starch <=> Dextrin. Starch <=> Dextrin + Maltose (R02112, EC 3.2.1.1). Catalysed by alpha-amylase: amyA (SL1344_1892), malS (SL1344_3629).
Maltodextrin <=> Maltose. Maltodextrin + H2O <=> Maltose (R11262, EC 3.2.1.1). Catalysed by alpha-amylase: amyA, malS.
Maltose <=> D-Glucose. Maltose + H2O <=> 2 D-Glucose (R00028, EC 3.2.1.20). Catalysed by alpha-glucosidase: malZ.
Maltose <=> D-Glucose. Amylose + n D-Glucose <=> n Maltose (R05196, EC 2.4.1.25). Catalysed by 4-alpha-glucanotransferase: malQ.
Tetrahydrobiopterin <=> 7,8-Dihydrobiopterin. Tetrahydrobiopterin + NADP+ <=> 7,8-Dihydrobiopterin + NADPH + H+ (R11765, EC 1.5.1.3). Catalysed by dihydrofolate reductase: folA.
O-Acetyl-L-serine <=> S-Sulfo-L-cysteine. O-Acetyl-L-serine + Thiosulfate <=> S-Sulfo-L-cysteine + Acetate (R03132, EC 2.5.1.144). Catalysed by S-sulfo-L-cysteine synthase (O-acetyl-L-serine-dependent): cysM (SL1344_2403).
Naringenin <=> Naringenin 7-O-beta-D-glucoside. Naringenin 7-O-beta-D-glucoside + H2O <=> Naringenin + beta-D-Glucose (R13081, EC 3.2.1.21). Catalysed by beta-glucosidase: bglX.
N-Acetylneuraminate <=> N-Acetyl-D-mannosamine. N-Acetylneuraminate <=> N-Acetyl-D-mannosamine + Pyruvate (R01811, EC 4.1.3.3). Catalysed by N-acetylneuraminate lyase: nanA (SL1344_3311).
(S)-4-Hydroxymandelonitrile <=> Dhurrin. Dhurrin + H2O <=> (S)-4-Hydroxymandelonitrile + beta-D-Glucose (R10035, EC 3.2.1.21). Catalysed by beta-glucosidase: bglX.
N-Acylsphingosine <=> Glucosylceramide. Glucosylceramide + H2O <=> D-Glucose + N-Acylsphingosine (R01498, EC 3.2.1.45). Catalysed by glucosylceramidase: srfJ (SL1344_4358).
Reduced FMN <=> Prenylated FMNH2. Dimethylallyl phosphate + Reduced FMN <=> Prenylated FMNH2 + Orthophosphate (R11225, EC 2.5.1.129). Catalysed by flavin prenyltransferase: ubiX, SL1344_2900.
2-Hydroxyhepta-2,4-dienedioate <=> 2,4-Dihydroxyhept-2-enedioate. 2-Hydroxyhepta-2,4-dienedioate + H2O <=> 2,4-Dihydroxyhept-2-enedioate (R06897, EC 4.2.1.-). Catalysed by 2-oxo-hept-3-ene-1,7-dioate hydratase: hpaH (SL1344_1044).
2-Oxohept-3-enedioate <=> 2,4-Dihydroxyhept-2-enedioate. 2-Oxohept-3-enedioate + H2O <=> 2,4-Dihydroxyhept-2-enedioate (R04132, EC 4.2.1.-). Catalysed by 2-oxo-hept-3-ene-1,7-dioate hydratase: hpaH.
L-Ribulose 5-phosphate <=> L-Ribulose. ATP + L-Ribulose <=> ADP + L-Ribulose 5-phosphate (R02439, EC 2.7.1.16). Catalysed by L-ribulokinase: araB.
S-(Hydroxymethyl)glutathione <=> S-Formylglutathione. S-(Hydroxymethyl)glutathione + NAD+ <=> S-Formylglutathione + NADH + H+ (R06983, EC 1.1.1.284). Catalysed by S-(hydroxymethyl)glutathione dehydrogenase / alcohol dehydrogenase: adhC.
S-Formylglutathione <=> Formate. S-Formylglutathione + H2O <=> Formate + Glutathione (R00527, EC 3.1.2.12). Catalysed by S-formylglutathione hydrolase: yeiG (SL1344_2171).
Trimethylamine <=> Trimethylamine N-oxide. Trimethylamine + 2 Ferricytochrome c + H2O <=> Trimethylamine N-oxide + 2 Ferrocytochrome c + 2 H+ (R02560, EC 1.7.2.3). Catalysed by trimethylamine-N-oxide reductase (cytochrome c): torA (SL1344_3788).
Molybdoenzyme molybdenum cofactor <=> Guanylyl molybdenum cofactor. Molybdoenzyme molybdenum cofactor + GTP <=> Guanylyl molybdenum cofactor + Diphosphate (R11581, EC 2.7.7.77). Catalysed by molybdenum cofactor guanylyltransferase: mobA (SL1344_3942).
5-Oxoproline <=> L-Glutamate. ATP + 5-Oxoproline + 2 H2O <=> ADP + Orthophosphate + L-Glutamate (R00251, EC 3.5.2.9). Catalysed by 5-oxoprolinase (ATP-hydrolysing) subunit A: ybgL (SL1344_0695); 5-oxoprolinase (ATP-hydrolysing) subunit B: ybgJ (SL1344_0693); 5-oxoprolinase (ATP-hydrolysing) subunit C: ybgK (SL1344_0694).
Propanoate <=> Propanoyl-CoA. ATP + Propanoate + CoA <=> AMP + Diphosphate + Propanoyl-CoA (R00925, EC 6.2.1.1, 6.2.1.17). Catalysed by acetyl-CoA synthetase: acs; propionyl-CoA synthetase: prpE (SL1344_0366).
Propanoate <=> Propanoyl phosphate. ATP + Propanoate <=> ADP + Propanoyl phosphate (R01353, EC 2.7.2.1, 2.7.2.15). Catalysed by acetate kinase: ackA; propionate kinase: tdcD (SL1344_3214); propionate kinase: pduW (SL1344_2033).
D-Tagatose 6-phosphate <=> D-Tagatose 1,6-bisphosphate. D-Tagatose 6-phosphate + ATP <=> D-Tagatose 1,6-bisphosphate + ADP (R03236, EC 2.7.1.11). Catalysed by 6-phosphofructokinase 1: pfkA; 6-phosphofructokinase 2: pfkB.
D-Tagatose 1,6-bisphosphate <=> D-Glyceraldehyde 3-phosphate. D-Tagatose 1,6-bisphosphate <=> Glycerone phosphate + D-Glyceraldehyde 3-phosphate (R01069, EC 4.1.2.40). Catalysed by tagatose 1,6-diphosphate aldolase GatY/KbaY: gatY (SL1344_3226); D-tagatose-1,6-bisphosphate aldolase subunit GatZ/KbaZ: SL1344_3230.
D-Tagatose 6-phosphate <=> D-Tagatose 1,6-bisphosphate. CTP + D-Tagatose 6-phosphate <=> CDP + D-Tagatose 1,6-bisphosphate (R03237, EC 2.7.1.11). Catalysed by 6-phosphofructokinase 1: pfkA; 6-phosphofructokinase 2: pfkB.
D-Tagatose 6-phosphate <=> D-Tagatose 1,6-bisphosphate. UTP + D-Tagatose 6-phosphate <=> UDP + D-Tagatose 1,6-bisphosphate (R03238, EC 2.7.1.11). Catalysed by 6-phosphofructokinase 1: pfkA; 6-phosphofructokinase 2: pfkB.
D-Tagatose 6-phosphate <=> D-Tagatose 1,6-bisphosphate. ITP + D-Tagatose 6-phosphate <=> IDP + D-Tagatose 1,6-bisphosphate (R03239, EC 2.7.1.11). Catalysed by 6-phosphofructokinase 1: pfkA; 6-phosphofructokinase 2: pfkB.
myo-Inositol 4-phosphate <=> myo-Inositol. myo-Inositol 4-phosphate + H2O <=> myo-Inositol + Orthophosphate (R01186, EC 3.1.3.25). Catalysed by myo-inositol-1(or 4)-monophosphatase: suhB.
Glycerone <=> Glycerol. Glycerol + NAD+ <=> Glycerone + NADH + H+ (R01034, EC 1.1.1.6). Catalysed by glycerol dehydrogenase: SL1344_3496, gldA (SL1344_4058).
4-Aminobutyraldehyde <=> 4-Aminobutanoate. 4-Aminobutyraldehyde + NAD+ + H2O <=> 4-Aminobutanoate + NADH + H+ (R02549, EC 1.2.1.19). Catalysed by aminobutyraldehyde dehydrogenase: ydcW.
Putrescine <=> N-Acetylputrescine. Acetyl-CoA + Putrescine <=> CoA + N-Acetylputrescine (R01154, EC 2.3.1.57). Catalysed by diamine N-acetyltransferase: speG (SL1344_1432).
Putrescine <=> 4-Aminobutyraldehyde. Putrescine + 2-Oxoglutarate <=> 4-Aminobutyraldehyde + L-Glutamate (R01155, EC 2.6.1.82). Catalysed by putrescine aminotransferase: oat.
3,4-Dihydroxymandelaldehyde <=> 3,4-Dihydroxyphenylethyleneglycol. 3,4-Dihydroxyphenylethyleneglycol + NAD+ <=> 3,4-Dihydroxymandelaldehyde + NADH + H+ (R04880, EC 1.1.1.1). Catalysed by alcohol dehydrogenase: SL1344_3993; S-(hydroxymethyl)glutathione dehydrogenase / alcohol dehydrogenase: adhC; acetaldehyde dehydrogenase / alcohol dehydrogenase: adh; alcohol dehydrogenase, propanol-preferring: adhP.
Creatinine <=> N-Methylhydantoin. Creatinine + H2O <=> N-Methylhydantoin + Ammonia (R02922, EC 3.5.4.21). Catalysed by cytosine/creatinine deaminase: codA.
L-Glutamate 5-semialdehyde <=> L-Glutamate. L-Glutamate 5-semialdehyde + NAD+ + H2O <=> L-Glutamate + NADH + H+ (R00245, EC 1.2.1.88). Catalysed by RHH-type transcriptional regulator, proline utilization regulon repressor / proline dehydrogenase / delta 1-pyrroline-5-carboxylate dehydrogenase: putA.
3'-Phosphoadenylyl sulfate <=> Adenylyl sulfate. 3'-Phosphoadenylyl sulfate + H2O <=> Adenylyl sulfate + Orthophosphate (R00508, EC 3.1.3.7). Catalysed by 3'(2'), 5'-bisphosphate nucleotidase: cysQ (SL1344_4337).
D-Tagatose <=> D-Tagatose 6-phosphate. ATP + D-Tagatose <=> ADP + D-Tagatose 6-phosphate (R02927, EC 2.7.1.101). Catalysed by tagatose kinase: SL1344_3224.
Galactitol <=> Galactitol 1-phosphate. Galactitol + Protein N(pi)-phospho-L-histidine <=> Galactitol 1-phosphate + Protein histidine (R05570, EC 2.7.1.200). Catalysed by galactitol PTS system EIIA component: SL1344_1546, gatA (SL1344_3231), SL1344_3750; galactitol PTS system EIIB component: SL1344_1543, gatB (SL1344_3232), SL1344_3749; galactitol PTS system EIIC component: SL1344_1544, gatC (SL1344_3233), SL1344_3748.
Galactitol 1-phosphate <=> D-Tagatose 6-phosphate. Galactitol 1-phosphate + NAD+ <=> D-Tagatose 6-phosphate + NADH + H+ (R05571, EC 1.1.1.251). Catalysed by galactitol-1-phosphate 5-dehydrogenase: gatD (SL1344_3234).
D-Galactose <=> D-Tagatose (R13545, EC 5.3.1.4). Catalysed by L-arabinose isomerase: araA.
Raffinose <=> Sucrose. Raffinose + H2O <=> D-Galactose + Sucrose (R01103, EC 3.2.1.22). Catalysed by alpha-galactosidase: melA (SL1344_4235).
Melibiose <=> D-Glucose. Melibiose + H2O <=> D-Galactose + D-Glucose (R01101, EC 3.2.1.22). Catalysed by alpha-galactosidase: melA.
D-Gal alpha 1->6D-Gal alpha 1->6D-Glucose <=> D-Galactose. D-Gal alpha 1->6D-Gal alpha 1->6D-Glucose + H2O <=> D-Galactose + Melibiose (R05549, EC 3.2.1.22). Catalysed by alpha-galactosidase: melA.
Raffinose <=> Stachyose. Stachyose + H2O <=> Raffinose + D-Galactose (R03634, EC 3.2.1.22). Catalysed by alpha-galactosidase: melA.
sn-Glycerol 3-phosphate <=> Glycerone phosphate. sn-Glycerol 3-phosphate + NAD+ <=> Glycerone phosphate + NADH + H+ (R00842, EC 1.1.1.94). Catalysed by glycerol-3-phosphate dehydrogenase (NAD(P)+): gpsA (SL1344_3666).
sn-Glycerol 3-phosphate <=> Glycerone phosphate. sn-Glycerol 3-phosphate + NADP+ <=> Glycerone phosphate + NADPH + H+ (R00844, EC 1.1.1.94). Catalysed by glycerol-3-phosphate dehydrogenase (NAD(P)+): gpsA.
sn-Glycerol 3-phosphate <=> Glycerol. ATP + Glycerol <=> ADP + sn-Glycerol 3-phosphate (R00847, EC 2.7.1.30). Catalysed by glycerol kinase: glpK (SL1344_4035).
sn-Glycerol 3-phosphate <=> Glycerone phosphate. sn-Glycerol 3-phosphate + FAD <=> Glycerone phosphate + FADH2 (R00848, EC 1.1.5.3). Catalysed by glycerol-3-phosphate dehydrogenase: glpA (SL1344_2253), glpD (SL1344_3493); glycerol-3-phosphate dehydrogenase subunit B: glpB (SL1344_2254); glycerol-3-phosphate dehydrogenase subunit C: glpC (SL1344_2255).
sn-Glycerol 3-phosphate <=> 1-Acyl-sn-glycerol 3-phosphate. Acyl phosphate + sn-Glycerol 3-phosphate <=> 1-Acyl-sn-glycerol 3-phosphate + Orthophosphate (R12241, EC 2.3.1.275). Catalysed by acyl phosphate:glycerol-3-phosphate acyltransferase: ygiH (SL1344_3180).
1-Organyl-2-lyso-sn-glycero-3-phosphocholine <=> 1-Radyl-2-acyl-sn-glycero-3-phosphocholine. 1-Radyl-2-acyl-sn-glycero-3-phosphocholine + H2O <=> 1-Organyl-2-lyso-sn-glycero-3-phosphocholine + Carboxylate (R07387, EC 3.1.1.4). Catalysed by phospholipase A1/A2: pldA.
1,2-Diacyl-sn-glycerol <=> Phosphatidate. ATP + 1,2-Diacyl-sn-glycerol <=> ADP + Phosphatidate (R02240, EC 2.7.1.107). Catalysed by diacylglycerol kinase (ATP): dgkA (SL1344_4173).
N-Acetyl-D-glucosamine 6-phosphate <=> D-Glucosamine 6-phosphate. N-Acetyl-D-glucosamine 6-phosphate + H2O <=> D-Glucosamine 6-phosphate + Acetate (R02059, EC 3.5.1.25). Catalysed by N-acetylglucosamine-6-phosphate deacetylase: nagA (SL1344_0665).
N-Acetyl-D-glucosamine 6-phosphate <=> N-Acetyl-D-mannosamine 6-phosphate (R02087, EC 5.1.3.9). Catalysed by N-acylglucosamine-6-phosphate 2-epimerase: SL1344_1067, nanE (SL1344_3309).
N-Acetyl-D-glucosamine 6-phosphate <=> N-Acetylmuramic acid 6-phosphate. (R)-Lactate + N-Acetyl-D-glucosamine 6-phosphate <=> N-Acetylmuramic acid 6-phosphate + H2O (R08555, EC 4.2.1.126). Catalysed by N-acetylmuramic acid 6-phosphate etherase: murQ (SL1344_2533).
Ethylene glycol <=> Glycolaldehyde. Ethylene glycol + NAD+ <=> Glycolaldehyde + NADH + H+ (R01781, EC 1.1.1.77). Catalysed by lactaldehyde reductase: fucO (SL1344_2953).
Lactosylceramide <=> Globotriaosylceramide. H2O + Globotriaosylceramide <=> D-Galactose + Lactosylceramide (R05961, EC 3.2.1.22). Catalysed by alpha-galactosidase: melA.
5-Dehydro-4-deoxy-D-glucuronate <=> (4S)-4,6-Dihydroxy-2,5-dioxohexanoate (R04383, EC 5.3.1.17). Catalysed by 4-deoxy-L-threo-5-hexosulose-uronate ketol-isomerase: kduI (SL1344_2996).
Ethanolamine <=> Acetaldehyde. Ethanolamine <=> Acetaldehyde + Ammonia (R00749, EC 4.3.1.7). Catalysed by ethanolamine ammonia-lyase large subunit: eutB (SL1344_2421); ethanolamine ammonia-lyase small subunit: eutC (SL1344_2420); ethanolamine utilization protein EutA: eutA (SL1344_2422).
CDP-diacylglycerol <=> Phosphatidylglycerophosphate. CDP-diacylglycerol + sn-Glycerol 3-phosphate <=> CMP + Phosphatidylglycerophosphate (R01801, EC 2.7.8.5). Catalysed by CDP-diacylglycerol---glycerol-3-phosphate 3-phosphatidyltransferase: pgsA (SL1344_1875).
Phosphatidylglycerophosphate <=> Phosphatidylglycerol. Phosphatidylglycerophosphate + H2O <=> Phosphatidylglycerol + Orthophosphate (R02029, EC 3.1.3.27). Catalysed by phosphatidylglycerophosphatase A: pgpA (SL1344_0414); phosphatidylglycerophosphatase B: pgpB (SL1344_1642).
Cardiolipin <=> Phosphatidylglycerol. 2 Phosphatidylglycerol <=> Cardiolipin + Glycerol (R07390, EC 2.7.8.-). Catalysed by cardiolipin synthase A/B: ybhO (SL1344_0788), cls (SL1344_1670).
Cardiolipin <=> Phosphatidylglycerol. Phosphatidylglycerol + Phosphatidylethanolamine <=> Cardiolipin + Ethanolamine (R11062, EC 2.7.8.-). Catalysed by cardiolipin synthase C: ymdC (SL1344_1085).
D-Glucose 6-phosphate <=> D-Glucose. ATP + D-Glucose <=> ADP + D-Glucose 6-phosphate (R00299, EC 2.7.1.2). Catalysed by glucokinase: glk.
D-Glucose 6-phosphate <=> D-Fructose 6-phosphate (R00771, EC 5.3.1.9). Catalysed by glucose-6-phosphate isomerase: pgi; glucose-6-phosphate isomerase, archaeal: SL1344_2741.
D-Ornithine <=> Putrescine. D-Ornithine <=> Putrescine + CO2 (R12304, EC 4.1.1.116). Catalysed by D-ornithine/D-lysine decarboxylase: SL1344_2329.
Glutathione <=> Cys-Gly. Glutathione + H2O <=> Cys-Gly + L-Glutamate (R00494, EC 3.4.19.13). Catalysed by gamma-glutamyltranspeptidase / glutathione hydrolase: ggt (SL1344_3517).
Cys-Gly <=> Glycine + L-Cysteine. Cys-Gly + H2O <=> L-Cysteine + Glycine (R00899, EC 3.4.11.1, 3.4.11.2, 3.4.11.23, 3.4.13.-). Catalysed by leucyl aminopeptidase: pepA (SL1344_4407); aminopeptidase N: pepN (SL1344_0997); dipeptidase D: pepD (SL1344_0312); PepB aminopeptidase: pepB (SL1344_2498).
Glutathione <=> (5-L-Glutamyl)-L-amino acid. Glutathione + L-Amino acid <=> Cys-Gly + (5-L-Glutamyl)-L-amino acid (R01262, EC 2.3.2.2). Catalysed by gamma-glutamyltranspeptidase / glutathione hydrolase: ggt.
Glutathione <=> R-S-Glutathione. RX + Glutathione <=> Halide + R-S-Glutathione (R03522, EC 2.5.1.18). Catalysed by glutathione S-transferase: yliJ (SL1344_0838), gst (SL1344_1383), yfcF (SL1344_2317), SL1344_4203.
R-S-Glutathione <=> R-S-Cysteinylglycine. R-S-Glutathione + H2O <=> R-S-Cysteinylglycine + L-Glutamate (R03916, EC 2.3.2.2). Catalysed by gamma-glutamyltranspeptidase / glutathione hydrolase: ggt.
R-S-Cysteinylglycine <=> S-Substituted L-cysteine. R-S-Cysteinylglycine + H2O <=> S-Substituted L-cysteine + Glycine (R04951, EC 3.4.11.1, 3.4.11.2, 3.4.11.23, 3.4.13.-). Catalysed by leucyl aminopeptidase: pepA; aminopeptidase N: pepN; dipeptidase D: pepD; PepB aminopeptidase: pepB.
Glutathione disulfide <=> Glutathione. 2 Glutathione + NADP+ <=> Glutathione disulfide + NADPH + H+ (R00115, EC 1.8.1.7). Catalysed by glutathione reductase (NADPH): gor (SL1344_3562).
Glutathione disulfide <=> Glutathione. Hydrogen peroxide + 2 Glutathione <=> Glutathione disulfide + 2 H2O (R00274, EC 1.11.1.9). Catalysed by glutathione peroxidase: btuE (SL1344_1275).
Tetrathionate <=> Thiosulfate. Tetrathionate + 2 e- <=> 2 Thiosulfate (R10150). Catalysed by tetrathionate reductase subunit A: ttrA (SL1344_1317); tetrathionate reductase subunit B: ttrB (SL1344_1319); tetrathionate reductase subunit C: ttrC (SL1344_1318).
L-Fucose <=> L-Fuculose (R03163, EC 5.3.1.25, 5.3.1.3). Catalysed by L-fucose/D-arabinose isomerase: fucI (SL1344_2956).
L-Fuculose <=> L-Fuculose 1-phosphate. ATP + L-Fuculose <=> ADP + L-Fuculose 1-phosphate (R03241, EC 2.7.1.51). Catalysed by L-fuculokinase: fucK (SL1344_2957).
L-Fuculose 1-phosphate <=> Glycerone phosphate. L-Fuculose 1-phosphate <=> Glycerone phosphate + (S)-Lactaldehyde (R02262, EC 4.1.2.17). Catalysed by L-fuculose-phosphate aldolase: fucA.
Peptide <=> L-Proline. Peptide + H2O <=> L-Proline + Peptide (R00135, EC 3.4.11.5). Catalysed by proline iminopeptidase: orf32 (SL1344_1314).
(R,R)-Tartaric acid <=> Oxaloacetate. (R,R)-Tartaric acid <=> Oxaloacetate + H2O (R00339, EC 4.2.1.32). Catalysed by L(+)-tartrate dehydratase alpha subunit: ttdA (SL1344_3327); L(+)-tartrate dehydratase beta subunit: ttdB (SL1344_3326).
4-Hydroxy-2-oxoglutarate <=> Glyoxylate. 4-Hydroxy-2-oxoglutarate <=> Pyruvate + Glyoxylate (R00470, EC 4.1.3.42). Catalysed by 2-dehydro-3-deoxyphosphogluconate aldolase / (4S)-4-hydroxy-2-oxoglutarate aldolase: eda.
L-Asparagine <=> L-Aspartate. ATP + L-Aspartate + Ammonia <=> AMP + Diphosphate + L-Asparagine (R00483, EC 6.3.1.1). Catalysed by aspartate--ammonia ligase: asnA (SL1344_3844).
L-Asparagine <=> L-Aspartate. L-Asparagine + H2O <=> L-Aspartate + Ammonia (R00485, EC 3.5.1.1). Catalysed by L-asparaginase: ansA (SL1344_1229), ansB (SL1344_3081), SL1344_3563; L-asparaginase / beta-aspartyl-peptidase: ybiK (SL1344_0823).
L-Asparagine <=> L-Aspartate. ATP + L-Aspartate + L-Glutamine + H2O <=> AMP + Diphosphate + L-Asparagine + L-Glutamate (R00578, EC 6.3.5.4). Catalysed by asparagine synthase (glutamine-hydrolysing): asnB (SL1344_0662).
ITP <=> IDP. ITP + H2O <=> IDP + Orthophosphate (R00719, EC 3.6.1.73). Catalysed by inosine/xanthosine triphosphatase: yjjX (SL1344_4511).
ITP <=> IMP. ITP + H2O <=> IMP + Diphosphate (R00720, EC 3.6.1.66). Catalysed by XTP/dITP diphosphohydrolase: yggV; nucleoside triphosphate diphosphatase: mazG.
ITP <=> IDP. ATP + IDP <=> ADP + ITP (R00722, EC 2.7.4.6). Catalysed by nucleoside-diphosphate kinase: ndk.
Ethanol <=> Acetaldehyde. Ethanol + NADP+ <=> Acetaldehyde + NADPH + H+ (R00746, EC 1.1.1.2). Catalysed by alcohol/geraniol dehydrogenase (NADP+): yjgB (SL1344_4416).
Ethanol <=> Acetaldehyde. Ethanol + NAD+ <=> Acetaldehyde + NADH + H+ (R00754, EC 1.1.1.1). Catalysed by alcohol dehydrogenase: SL1344_3993; S-(hydroxymethyl)glutathione dehydrogenase / alcohol dehydrogenase: adhC; alcohol dehydrogenase: eutG (SL1344_2424); acetaldehyde dehydrogenase / alcohol dehydrogenase: adh; alcohol dehydrogenase, propanol-preferring: adhP.
D-Ribose <=> D-Ribose 5-phosphate. ATP + D-Ribose <=> ADP + D-Ribose 5-phosphate (R01051, EC 2.7.1.15). Catalysed by ribokinase: SL1344_3759, rbsK (SL1344_3852).
ADP-ribose <=> D-Ribose 5-phosphate. ADP-ribose + H2O <=> AMP + D-Ribose 5-phosphate (R01054, EC 3.6.1.13, 3.6.1.-). Catalysed by ADP-ribose diphosphatase: nudF (SL1344_3159); ADP compounds hydrolase: nudE (SL1344_3461).
Butanal <=> Butanoyl-CoA. Butanal + CoA + NAD+ <=> Butanoyl-CoA + NADH + H+ (R01172, EC 1.2.1.10). Catalysed by acetaldehyde dehydrogenase / alcohol dehydrogenase: adh.
2-Oxosuccinamate <=> Oxaloacetate. 2-Oxosuccinamate + H2O <=> Oxaloacetate + Ammonia (R00348, EC 3.5.1.3). Catalysed by omega-amidase: yafV.
Acyl-[acyl-carrier protein] <=> trans-2,3-Dehydroacyl-[acyl-carrier protein]. Acyl-[acyl-carrier protein] + NADP+ <=> trans-2,3-Dehydroacyl-[acyl-carrier protein] + NADPH + H+ (R01404, EC 1.3.1.10). Catalysed by enoyl-[acyl-carrier protein] reductase I: fabI.
5-Methylcytosine <=> Thymine. 5-Methylcytosine + H2O <=> Thymine + Ammonia (R01411, EC 3.5.4.1). Catalysed by cytosine/creatinine deaminase: codA.
2-Dehydro-3-deoxy-D-xylonate <=> Pyruvate. 2-Dehydro-3-deoxy-D-xylonate <=> Pyruvate + Glycolaldehyde (R01782, EC 4.1.2.28). Catalysed by 2-dehydro-3-deoxy-D-pentonate aldolase: SL1344_3499.
D-Xylose <=> D-Xylulose (R01432, EC 5.3.1.5). Catalysed by xylose isomerase: xylA.
Cob(I)alamin <=> Cobamide coenzyme. ATP + Cob(I)alamin <=> Triphosphate + Cobamide coenzyme (R01492, EC 2.5.1.154, 2.5.1.17). Catalysed by ethanolamine utilization cobalamin adenosyltransferase: eutT (SL1344_2430); cob(I)alamin adenosyltransferase: btuR.
Deoxycytidine <=> dCMP. dCMP + H2O <=> Deoxycytidine + Orthophosphate (R01664, EC 3.1.3.5, 3.1.3.89, 3.1.3.-). Catalysed by 5'-nucleotidase: nagD; 5'/3'-nucleotidase: surE; 5'-nucleotidase: SL1344_1970; 5'-deoxynucleotidase: SL1344_2301; pyrimidine 5'-nucleotidase: yjjG; 5'-nucleotidase / UDP-sugar diphosphatase: ushA.
Butanoic acid <=> Butanoyl-CoA. Butanoyl-CoA + Acetate <=> Butanoic acid + Acetyl-CoA (R01179, EC 2.8.3.8). Catalysed by acetate CoA-transferase: ydiF.
Pyridoxal <=> Pyridoxamine. Pyridoxamine + H2O + Oxygen <=> Pyridoxal + Ammonia + Hydrogen peroxide (R01710, EC 1.4.3.5). Catalysed by pyridoxamine 5'-phosphate oxidase: pdxH.
Pyridoxal <=> Pyridoxine. Pyridoxine + Oxygen <=> Pyridoxal + Hydrogen peroxide (R01711, EC 1.4.3.5). Catalysed by pyridoxamine 5'-phosphate oxidase: pdxH.
(R)-S-Lactoylglutathione <=> (R)-Lactate. (R)-S-Lactoylglutathione + H2O <=> Glutathione + (R)-Lactate (R01736, EC 3.1.2.6). Catalysed by hydroxyacylglutathione hydrolase: gloB (SL1344_0256), ycbL (SL1344_0934).
2-Keto-D-gluconic acid <=> D-Gluconic acid. D-Gluconic acid + NADP+ <=> 2-Keto-D-gluconic acid + NADPH + H+ (R01739, EC 1.1.1.215). Catalysed by glyoxylate/hydroxypyruvate/2-ketogluconate reductase: yiaE.
O-Acetyl-L-homoserine <=> L-Homoserine. Acetyl-CoA + L-Homoserine <=> CoA + O-Acetyl-L-homoserine (R01776, EC 2.3.1.31). Catalysed by homoserine O-succinyltransferase/O-acetyltransferase: metA.
Quinate <=> 3-Dehydroquinate. Quinate + NAD+ <=> 3-Dehydroquinate + NADH + H+ (R01872, EC 1.1.1.282). Catalysed by quinate/shikimate dehydrogenase: aroE.
Glutathionylspermidine <=> Spermidine + Glutathione. ATP + Glutathione + Spermidine <=> ADP + Orthophosphate + Glutathionylspermidine (R01917, EC 6.3.1.8). Catalysed by glutathionylspermidine amidase/synthetase: gsp (SL1344_3113).
Glutathionylspermidine <=> Spermidine + Glutathione. Glutathionylspermidine + H2O <=> Glutathione + Spermidine (R01918, EC 3.5.1.78). Catalysed by glutathionylspermidine amidase/synthetase: gsp.
O-Acetyl-L-homoserine <=> L-Homocysteine. O-Acetyl-L-homoserine + Thiosulfate + Thioredoxin + H+ <=> L-Homocysteine + Sulfite + Thioredoxin disulfide + Acetate (R02026). Catalysed by cystathionine gamma-synthase: metB.
Mannitol <=> D-Mannitol 1-phosphate. D-Mannitol 1-phosphate + H2O <=> Mannitol + Orthophosphate (R02167, EC 3.1.3.22). Catalysed by mannitol-1-/sugar-/sorbitol-6-phosphatase: yfbT (SL1344_2303); mannitol-1-/sugar-/sorbitol-6-/2-deoxyglucose-6-phosphatase: yniC (SL1344_1257).
D-Mannitol 1-phosphate <=> D-Fructose 6-phosphate. D-Mannitol 1-phosphate + NAD+ <=> D-Fructose 6-phosphate + NADH + H+ (R00758, EC 1.1.1.17). Catalysed by mannitol-1-phosphate 5-dehydrogenase: mtlD (SL1344_3651).
Propane-1,2-diol <=> (S)-Lactaldehyde. Propane-1,2-diol + NAD+ <=> (S)-Lactaldehyde + NADH + H+ (R02257, EC 1.1.1.77). Catalysed by lactaldehyde reductase: fucO.
(S)-Lactaldehyde <=> Methylglyoxal. (S)-Lactaldehyde + NAD+ <=> Methylglyoxal + NADH + H+ (R10715, EC 1.1.1.6). Catalysed by glycerol dehydrogenase: SL1344_3496, gldA.
Arachidonate <=> Phosphatidylcholine. Phosphatidylcholine + H2O <=> 1-Acyl-sn-glycero-3-phosphocholine + Arachidonate (R01317, EC 3.1.1.4). Catalysed by phospholipase A1/A2: pldA.
Nicotinamide-beta-riboside <=> Nicotinamide. Nicotinamide-beta-riboside + Orthophosphate <=> Nicotinamide + alpha-D-Ribose 1-phosphate (R02294, EC 2.4.2.1). Catalysed by purine-nucleoside phosphorylase: flhAb; purine-nucleoside phosphorylase: deoD.
Nicotinamide-beta-riboside <=> Nicotinamide D-ribonucleotide. Nicotinamide D-ribonucleotide + H2O <=> Nicotinamide-beta-riboside + Orthophosphate (R02323, EC 3.1.3.5). Catalysed by 5'-nucleotidase: nagD; 5'/3'-nucleotidase: surE; 5'-nucleotidase / UDP-sugar diphosphatase: ushA.
Nicotinamide D-ribonucleotide <=> NAD+. NAD+ + H2O <=> AMP + Nicotinamide D-ribonucleotide (R00103, EC 3.6.1.22, 3.6.1.9). Catalysed by NAD+ diphosphatase: nudC; nucleoside triphosphate diphosphatase: mazG.
Nicotinamide D-ribonucleotide <=> NAD+. ATP + Nicotinamide D-ribonucleotide <=> Diphosphate + NAD+ (R00137, EC 2.7.7.1, 2.7.7.18). Catalysed by nicotinate-nucleotide adenylyltransferase: nadD; HTH-type transcriptional regulator, transcriptional repressor of NAD biosynthesis genes: nadR.
